Monobactam biosynthesis - Streptomyces sp. BRB040
KEGG pathway stbr00261
Organism: Streptomyces sp. BRB040 (Prokaryotes > Bacteria > Actinomycetota > Streptomyces)
Projected from a reference pathway through KEGG orthologs, so not all of it need apply to this organism.
Only part of this genome's gene assignments is listed here.
Class: Metabolism > Biosynthesis of other secondary metabolites

Monobactams are beta-lactam antibiotics containing a monocyclic beta-lactam nucleus, which is structurally different from penicillin and cephalosporin core structures with another fused ring. This diagram shows biosynthesis of nocardicin A, a naturally occurring monobactam, via the pentapeptide formed by condensation of L-4-hydroxyphenylglycine (L-pHPG), L-arginine and L-serine. Other naturally occurring monobactams are also shown but the biosynthetic pathway is not yet fully characterized. Sulfazecin and other 3-aminomonobactamic acid derivatives are derived from serine or threonine, and tabtoxinine-beta-lactam is a phytotoxin. Aztreonam, a synthetic monobactam originally isolated as SQ 26,180 from Chromobacterium violaceum, is the first clinically used monobactam.

Reactions:
* Sulfate => Adenylyl sulfate. ATP + Sulfate <=> Diphosphate + Adenylyl sulfate (R00529, EC 2.7.7.4). Catalysed by sulfate adenylyltransferase subunit 2: cysD (ABDE16_07835), cysD (ABDE16_07850).
* (2S,4S)-4-Hydroxy-2,3,4,5-tetrahydrodipicolinate => 2,3,4,5-Tetrahydrodipicolinate. 2,3,4,5-Tetrahydrodipicolinate + NAD+ + H2O <=> (2S,4S)-4-Hydroxy-2,3,4,5-tetrahydrodipicolinate + NADH + H+ (R04198, EC 1.17.1.8). Catalysed by 4-hydroxy-tetrahydrodipicolinate reductase: dapB (ABDE16_12500).
* (2S,4S)-4-Hydroxy-2,3,4,5-tetrahydrodipicolinate => 2,3,4,5-Tetrahydrodipicolinate. 2,3,4,5-Tetrahydrodipicolinate + NADP+ + H2O <=> (2S,4S)-4-Hydroxy-2,3,4,5-tetrahydrodipicolinate + NADPH + H+ (R04199, EC 1.17.1.8). Catalysed by 4-hydroxy-tetrahydrodipicolinate reductase: dapB.
